AGORA2 Salmonella enterica subsp enterica serovar Javiana str CFSAN001992: Glycine, serine, alanine, and threonine metabolism
Organism: Salmonella enterica subsp enterica serovar Javiana str CFSAN001992
21 reactions and 47 genes.

1. aspartate kinase, irreversible (ASPKi)
   L-aspartate + ATP -> 4-Phospho-L-aspartate + ADP  (cytosol)
   Genes: (SEEJ0720_RS43930 or SEEJ0720_RS44630 or SEEJ0720_RS34350) or (SEEJ0720_RS44730 or WP_001068656.1)

2. aspartate-semialdehyde dehydrogenase (ASAD), EC 1.2.1.11
   L-Aspartate 4-semialdehyde + NADP+ + phosphate <-> 4-Phospho-L-aspartate + H+ + NADPH  (cytosol)
   Genes: (WP_001289141.1 or WP_015406251.1 or SEEJ0720_RS36580) or (SEEJ0720_RS36580 or WP_015406251.1 or WP_001289141.1)
   MetaNetX MNXR832

3. Choline sulfate sulfohydrolase (CHOLSH), EC 3.1.6.6
   Choline sulfate + H2O -> Choline + H+ + sulfate  (cytosol)
   Genes: SEEJ0720_RS28970
   MetaNetX MNXR1156

4. choline dehydrogenase (CHOLD), EC 1.1.1.-, 1.1.1.1
   Choline + NAD+ -> betaine aldehyde + H+ + NADH  (cytosol)
   Genes: SEEJ0720_RS40180 or SEEJ0720_RS39520 or SEEJ0720_RS46235 or SEEJ0720_RS43310 or WP_000864935.1 or WP_000152559.1
   Rhea 33054; KEGG R08557; MetaNetX MNXR96697

5. homoserine dehydrogenase (NADH) (HSDx), EC 1.1.1.3
   L-homoserine + NAD+ <-> L-Aspartate 4-semialdehyde + H+ + NADH  (cytosol)
   Genes: (SEEJ0720_RS34350 or SEEJ0720_RS44630) or (SEEJ0720_RS34350 or SEEJ0720_RS44630)
   MetaNetX MNXR3044

6. homoserine dehydrogenase (NADPH) (HSDy), EC 1.1.1.3
   L-homoserine + NADP+ <-> L-Aspartate 4-semialdehyde + H+ + NADPH  (cytosol)
   Genes: (SEEJ0720_RS34350 or SEEJ0720_RS44630) or (SEEJ0720_RS34350 or SEEJ0720_RS44630)
   MetaNetX MNXR3045

7. homoserine kinase (HSK), EC 2.7.1.39
   ATP + L-homoserine -> ADP + H+ + O-phosphonato-L-homoserine(2-)  (cytosol)
   Genes: WP_000241685.1 or SEEJ0720_RS34345
   Rhea 13988; KEGG R01771; MetaNetX MNXR100737

8. Threonine Synthase (THRS), EC 4.2.3.1
   H2O + O-phosphonato-L-homoserine(2-) -> phosphate + L-threonine  (cytosol)
   Genes: SEEJ0720_RS34340 or WP_001527474.1
   KEGG R01466; MetaNetX MNXR104846

9. Threonine aldolase (THRAi)
   L-threonine -> Acetaldehyde + Glycine  (cytosol)
   Genes: SEEJ0720_RS29400 or WP_000566346.1

10. glycine-cleavage complex (GCCa), EC 1.4.4.2
   Glycine + H+ + Lipoylprotein -> S-Aminomethyldihydrolipoylprotein + CO2  (cytosol)
   Genes: SEEJ0720_RS31025
   MetaNetX MNXR55549

11. glycine cleavage complex (GCCb), EC 2.1.2.10
   S-Aminomethyldihydrolipoylprotein + 5,6,7,8-Tetrahydrofolate -> Dihydrolipolprotein + 5,10-Methylenetetrahydrofolate + Ammonium  (cytosol)
   Genes: (SEEJ0720_RS31035 and SEEJ0720_RS31030) or (SEEJ0720_RS30135 or WP_001028589.1)
   MetaNetX MNXR82977

12. glycine-cleavage complex (GCCc), EC 1.8.1.4
   Dihydrolipolprotein + NAD+ -> H+ + Lipoylprotein + NADH  (cytosol)
   Genes: (SEEJ0720_RS31030 and SEEJ0720_RS31025) or (SEEJ0720_RS31030 and unknown genes or WP_001529175.1
   MetaNetX MNXR2572

13. Glycine Hydroxymethyltransferase, Reversible (GHMT2r), EC 2.1.2.1
   L-serine + 5,6,7,8-Tetrahydrofolate <-> Glycine + H2O + 5,10-Methylenetetrahydrofolate  (cytosol)
   Genes: (WP_000919178.1 or SEEJ0720_RS46445) or SEEJ0720_RS26690
   Rhea 15484; KEGG R00945; MetaNetX MNXR100142

14. glycine C-acetyltransferase irreversible (GLYATi)
   Acetyl-CoA + Glycine -> L-2-amino-3-oxobutanoic acid + CoA  (cytosol)
   Genes: SEEJ0720_RS44885

15. L-threonine dehydrogenase (THRD), EC 1.1.1.103
   NAD+ + L-threonine -> L-2-amino-3-oxobutanoic acid + H+ + NADH  (cytosol)
   Genes: (SEEJ0720_RS44890 or WP_000645990.1) or (WP_000645990.1 or SEEJ0720_RS44890)
   MetaNetX MNXR69968

16. L-Threonine Deaminase (THRD_L), EC 4.3.1.19
   L-threonine -> 2-Oxobutanoate + Ammonium  (cytosol)
   Genes: SEEJ0720_RS28265 or SEEJ0720_RS37170
   KEGG R00996; MetaNetX MNXR104714

17. O-carbamoyl-L-serine ammonia-lyase (decarboxylating; pyruvate-forming) (OCSERAL)
   H2O + H+ + O-Carbamoyl-L-serine <-> CO2 + 2 Ammonium + Pyruvate  (cytosol)
   Genes: WP_001528353.1 or WP_001527910.1 or WP_001529324.1

18. 3-Phospho-D-glycerateNAD+ 2-oxidoreductase (PGCDr), EC 1.1.1.95
   3-Phospho-D-glycerate + NAD+ <-> 3-phosphonatooxypyruvate(3-) + H+ + NADH  (cytosol)
   Genes: WP_001151627.1 or SEEJ0720_RS31070
   MetaNetX MNXR4184

19. Phosphoserine Transaminase (PSERT), EC 2.6.1.52
   3-phosphonatooxypyruvate(3-) + L-glutamate -> 2-Oxoglutarate + O-Phospho-L-serine  (cytosol)
   Genes: SEEJ0720_RS29585
   Rhea 14332; KEGG R04173; MetaNetX MNXR103225

20. Phosphoserine Phosphatase (L-Serine) (PSP_L), EC 3.1.3.3
   H2O + O-Phospho-L-serine -> phosphate + L-serine  (cytosol)
   Genes: SEEJ0720_RS34460 or WP_001132941.1 or SEEJ0720_RS47530 or SEEJ0720_RS32575
   Rhea 21211; KEGG R00582; MetaNetX MNXR103260

21. d_Serine deaminase (SERD_D), EC 4.3.1.18
   D-serine -> Ammonium + Pyruvate  (cytosol)
   Genes: WP_000427988.1 or SEEJ0720_RS42390
   MetaNetX MNXR84189

Genes: WP_001289141.1, WP_015406251.1, SEEJ0720_RS36580, SEEJ0720_RS43930, SEEJ0720_RS44630, SEEJ0720_RS34350, SEEJ0720_RS44730, WP_001068656.1, SEEJ0720_RS40180, SEEJ0720_RS39520, SEEJ0720_RS46235, SEEJ0720_RS43310, WP_000864935.1, WP_000152559.1, SEEJ0720_RS28970, SEEJ0720_RS31025, SEEJ0720_RS31035, SEEJ0720_RS31030, SEEJ0720_RS30135, WP_001028589.1, WP_001529175.1, WP_000919178.1, SEEJ0720_RS46445, SEEJ0720_RS26690, SEEJ0720_RS44885, WP_000241685.1, SEEJ0720_RS34345, WP_001528353.1, WP_001527910.1, WP_001529324.1, WP_001151627.1, SEEJ0720_RS31070, SEEJ0720_RS29585, SEEJ0720_RS34460, WP_001132941.1, SEEJ0720_RS47530, SEEJ0720_RS32575, WP_000427988.1, SEEJ0720_RS42390, SEEJ0720_RS29400, WP_000566346.1, SEEJ0720_RS44890, WP_000645990.1, SEEJ0720_RS28265, SEEJ0720_RS37170, SEEJ0720_RS34340, WP_001527474.1